EMBL GEMs Clostridium scindens ATCC 35704: 4 hydroxyphenylacetate catabolism
Organism: Clostridium scindens ATCC 35704
6 reactions and 3 genes.
The model file names no subsystems; reactions are grouped by the subsystem or pathway that their identifiers have in BiGG, VMH, KEGG or MetaCyc, so a group may be only a fragment of its pathway.

- O2 + 3-4-Dihydroxyphenylacetate => H+ + 2-Hydroxy-5-carboxymethylmuconate-Semialdehyde in the cytosol. 3 4 dihydroxyphenylacetate 2 3 dioxygenase (EC 1.13.11.15), no gene assigned.
- H2O + NAD+ + 2-Hydroxy-5-carboxymethylmuconate-Semialdehyde => 2 H+ + NADH + 5-Carboxymethyl-2-hydroxymuconate in the cytosol. 4 carboxy 2 hydroxymuconate 6 semialdehyde dehydrogenase (EC 1.2.1.60), encoded by HDCHBGLK_RS03340 [WP_039909790_1].
- 5-Carboxymethyl-2-hydroxymuconate => 5-Carboxy-2-oxohept-3-enedioate in the cytosol. 5 carboxymethyl 2 hydroxymuconate delta isomerase (EC 5.3.3.10), no gene assigned.
- H+ + 5-Carboxy-2-oxohept-3-enedioate => CO2 + 2-Hydroxyhepta-2-4-dienedioate in the cytosol. 5 carboxy 2 oxohept 3 enedioate decarboxylation, no gene assigned.
- H2O + 2-Hydroxyhepta-2-4-dienedioate => 4-Hydroxy-2-ketopimelate in the cytosol. 2hh24dd hydratase, encoded by HDCHBGLK_RS04145 [WP_004606436_1].
- 4-Hydroxy-2-ketopimelate => Pyruvate + Succinic semialdehyde in the cytosol. 4h2kpi Lyase (EC 4.1.2.52), encoded by HDCHBGLK_RS04140 [WP_004606435_1].

Genes: HDCHBGLK_RS04145, HDCHBGLK_RS04140, HDCHBGLK_RS03340